AGORA 1.03 Kallipyga massiliensis ph2: genome-scale metabolic model of Kallipyga massiliensis ph2
AGORA reconstructs the metabolism of human gut microbes semi-automatically (Magnusdottir et al. 2017, PMID 27893703).

The model has 1002 reactions, 933 metabolites and 424 genes. Metabolites by compartment: cytosol 808, extracellular space 125.

Subsystems (reactions, genes):
- Glycerophospholipid metabolism: 144, 15
- Transport, extracellular: 138, 60
- Exchange/demand reaction: 133, 102
- Fatty acid synthesis: 109, 5
- Nucleotide interconversion: 52, 18
- Cell wall biosynthesis: 43, 15
- Folate metabolism: 23, 14
- Glycolysis/gluconeogenesis: 22, 25
- Peptide metabolism: 18, 4
- Arginine and proline metabolism: 15, 9
- Pyruvate metabolism: 15, 15
- Pyrimidine synthesis: 14, 17
- Pentose phosphate pathway: 13, 13
- NAD metabolism: 13, 6
- Aminosugar metabolism: 12, 13
- Starch and sucrose metabolism: 12, 7
- Purine synthesis: 11, 9
- Vitamin B2 metabolism: 11, 7
- Pyrimidine catabolism: 11, 7
- Terpenoid backbone biosynthesis: 10, 5
- CoA synthesis: 9, 6
- Glycine, serine, alanine, and threonine metabolism: 9, 11
- Citric acid cycle: 9, 7
- Purine catabolism: 8, 3
- Fatty acid oxidation: 8, 1
- Valine, leucine, and isoleucine metabolism: 8, 5
- Phenylalanine metabolism: 8, 7
- Methionine and cysteine metabolism: 7, 5
- Lysine metabolism: 6, 3
- Alanine and aspartate metabolism: 6, 5
- Fructose and mannose metabolism: 6, 7
- Glutamate metabolism: 6, 7
- Propanoate metabolism: 5, 4
- Vitamin B6 metabolism: 5, 4
- Vitamin B12 metabolism: 5, 1
- Ubiquinone and other terpenoid-quinone biosynthesis: 5, 0
- Histidine metabolism: 5, 7
- Urea cycle: 4, 3
- Nucleotide salvage pathway: 4, 4
- Pentose and glucuronate interconversions: 4, 5
- Galactose metabolism: 4, 4
- Plant polysaccharide degradation: 4, 1
- Glyoxylate and dicarboxylate metabolism: 4, 5
- Glutathione metabolism: 3, 5
- Cholesterol metabolism: 3, 2
- Ascorbate and aldarate metabolism: 3, 2
- Miscellaneous: 3, 1
- Thiamine metabolism: 3, 4
- Tyrosine metabolism: 2, 2
- Butanoate metabolism: 2, 4
- Biotin metabolism: 2, 1
- Reactions with no subsystem: 2, 10
- Others: 2, 2
- Unassigned: 2, 6
- ROS detoxification: 2, 2
- Sulfur metabolism: 2, 2
- Tryptophan metabolism: 1, 1
- beta-Alanine metabolism: 1, 1
- Aminobenzoate degradation: 1, 2
- tRNA Charging: 1, 1
- Tetrahydrobiopterin metabolism: 1, 1
- Squalene and cholesterol synthesis: 1, 1
- Lipopolysaccharide biosynthesis: 1, 1
- Taurine and hypotaurine metabolism: 1, 1
- O-Glycan degradation: 1, 1
- Nitrogen metabolism: 1, 1
- Oxidative phosphorylation: 1, 1
- Vitamin A metabolism: 1, 1
- Bile acid synthesis: 1, 1

Biomass reaction biomass208: 0.0079397 10-Formyltetrahydrofolate + 0.0079397 2-Demethylmenaquinone 8 + 0.0079397 5-Methyltetrahydrofolate + 0.0079397 acyl carrier protein + 0.0018061 Peptidoglycan polymer (n subunits) + 0.0079397 Adenosylcobalamin + 0.0018061 Anteisoheptadecanoyllipoteichoic acid (n=24), linked, unsubstituted + 0.0018061 Anteisoheptadecanoyllipoteichoic acid (n=24), linked, N-acetyl-D-glucosamine + 0.0018061 Anteisoheptadecanoyllipoteichoic acid (n=24), linked, D-alanine substituted + 0.0018061 Anteisoheptadecanoyllipoteichoic acid (n=24), linked, glucose substituted + 0.26756 L-alanine + 0.0079397 S-Adenosyl-L-methionine + 0.1934 L-argininium(1+) + 0.14833 L-asparagine + 0.14833 L-aspartate(1-) + 41.2914 ATP + 0.0079397 calcium(2+) + 0.0079397 Chloride + 0.0085871 cardiolipin (tetraoctadecanoyl, n-C18:0) + 0.0085871 cardiolipin (14-methyl-hexadecanoyl, anteiso-C17) + 0.0085871 cardiolipin (15-methyl-hexadecanoyl, iso-C17) + 0.0079397 Coenzyme A + 0.0079397 Co2+ + 0.026124 CTP + 0.0079397 Cu2+ + 0.056954 L-cysteine + 0.013067 dATP + 0.013806 dCTP + 0.013806 dGTP + DNA replication + 0.013067 dTTP + 0.0079397 Flavin adenine dinucleotide oxidized + 0.0079397 Fe2+ + 0.0079397 Fe3+ + 0.26101 L-glutamine + 0.26101 L-glutamate(1-) + 0.40933 Glycine + 0.0018061 glycerol teichoic acid (n=45), linked, unsubstituted + 0.0018061 glycerol teichoic acid (n=45), linked, D-ala substituted + 0.0018061 glycerol teichoic acid (n=45), linked, glucose substituted + 0.0079397 Reduced glutathione + 0.042403 GTP + 41.257 proton + 0.081948 L-histidine + 0.0018061 Isoheptadecanoyllipoteichoic acid (n=24), linked, unsubstituted + 0.0018061 Isoheptadecanoyllipoteichoic acid (n=24), linked, N-acetyl-D-glucosamine + 0.0018061 Isoheptadecanoyllipoteichoic acid (n=24), linked, D-alanine substituted + 0.0018061 Isoheptadecanoyllipoteichoic acid (n=24), linked, glucose substituted + 0.27043 L-isoleucine + 0.0079397 potassium + 0.34746 L-leucine + 0.3237 L-lysinium(1+) + 0.1135 L-methionine + 0.0079397 magnesium + 0.0079397 Mn2+ + 0.0079397 Menaquinone 8 + 0.0079397 Nicotinamide adenine dinucleotide + 0.0079397 Nicotinamide adenine dinucleotide phosphate + 0.0085871 phosphatidylethanolamine (dioctadecanoyl, n-C18:0) + 0.0085871 Phosphatidylethanolamine (14-methyl-hexadecanoyl, anteiso-C17) + 0.0085871 Phosphatidylethanolamine (15-methyl-hexadecanoyl, iso-C17) + 0.0085871 Phosphatidylglycerol (dioctadecanoyl, n-C18:0) + 0.0085871 Phosphatidylglycerol (14-methyl-hexadecanoyl, anteiso-C17) + 0.0085871 Phosphatidylglycerol (15-methyl-hexadecanoyl, iso-C17) + 0.17619 L-phenylalanine + 0.0079397 Protoheme + 0.16103 L-proline + Protein biosynthesis + 0.0079397 Putrescine + 0.0079397 Pyridoxal 5-phosphate + 0.0079397 Ubiquinone-8 + 0.0079397 Riboflavin + RNA transcription + 0.21675 L-serine + 0.0079397 Siroheme + 0.0079397 sulfate + 0.0079397 Spermidine + 0.0018061 Stearoyllipoteichoic acid (n=24), linked, unsubstituted + 0.0018061 Stearoyllipoteichoic acid (n=24), linked, N-acetyl-D-glucosamine + 0.0018061 Stearoyllipoteichoic acid (n=24), linked, D-alanine substituted + 0.0018061 Stearoyllipoteichoic acid (n=24), linked, glucose substituted + 0.0018061 minor teichoic acid (acetylgalactosamine glucose phosphate, n=30) + 0.0079397 5,6,7,8-Tetrahydrofolate + 0.0079397 Thiamine diphosphate + 0.18684 L-threonine + 0.054496 L-tryptophan + 0.11104 L-tyrosine + 0.0018061 Undecaprenyl diphosphate + 0.028225 UTP + 0.30772 L-valine + 0.0079397 Zinc => 0.0072242 Peptidoglycan polymer (n-1 subunits) + 41.257 ADP + 0.0079397 apoprotein + Produced biomass + 0.0079397 Cobinamide + 0.0079397 5,6-Dimethylbenzimidazole + 45.354 Water + 41.2491 hydrogenphosphate + 0.18489 Diphosphate